Cardiolipin Biosynthesis CL(15:0/a-17:0/a-21:0/23:0) (PW224418)

Organism: Homo sapiens
Category: Metabolic

Description
Cardiolipin (CL) is an important component of the inner mitochondrial membrane where it constitutes about 20% of the total lipid composition. It is essential for the optimal function of numerous enzymes that are involved in mitochondrial energy metabolism (Wikipedia). Cardiolipin biosynthesis occurs mainly in the mitochondria, but there also exists an alternative synthesis route for CDP-diacylglycerol that takes place in the endoplasmic reticulum. This second route may supplement this pathway. All membrane-localized enzymes are coloured dark green in the image. First, dihydroxyacetone phosphate (or glycerone phosphate) from glycolysis is used by the cytosolic enzyme glycerol-3-phosphate dehydrogenase [NAD(+)] to synthesize sn-glycerol 3-phosphate. Second, the mitochondrial outer membrane enzyme glycerol-3-phosphate acyltransferase esterifies an acyl-group to the sn-1 position of sn-glycerol 3-phosphate to form 1-acyl-sn-glycerol 3-phosphate (lysophosphatidic acid or LPA). Third, the enzyme 1-acyl-sn-glycerol-3-phosphate acyltransferase converts LPA into phosphatidic acid (PA or 1,2-diacyl-sn-glycerol 3-phosphate) by esterifying an acyl-group to the sn-2 position of the glycerol backbone. PA is then transferred to the inner mitochondrial membrane to continue cardiolipin synthesis. Fourth, magnesium-dependent phosphatidate cytidylyltransferase catalyzes the conversion of PA into CDP-diacylglycerol. Fifth, CDP-diacylglycerol--glycerol-3-phosphate 3-phosphatidyltransferase synthesizes phosphatidylglycerophosphate (PGP). Sixth, phosphatidylglycerophosphatase and protein-tyrosine phosphatase dephosphorylates PGP to form phosphatidylglycerol (PG). Last, cardiolipin synthase catalyzes the synthesis of cardiolipin by transferring a phosphatidyl group from a second CDP-diacylglycerol to PG. It requires a divalent metal cation cofactor.

Reactions among these elements
1. Dihydroxyacetone phosphate + NADH => Glycerol 3-phosphate + NAD; catalysed by Glycerol-3-phosphate dehydrogenase [NAD(+)], cytoplasmic (GPD1)
2. CDP-DG(15:0/15:0) + Glycerol 3-phosphate => PGP(15:0/15:0) + Cytidine monophosphate; catalysed by CDP-diacylglycerol--glycerol-3-phosphate 3-phosphatidyltransferase, mitochondrial

Proteins
Glycerol-3-phosphate dehydrogenase [NAD(+)], cytoplasmic (GPD1, P21695); 1-Acyl-sn-glycerol-3-phosphate acyltransferase epsilon (AGPAT5, Q9NUQ2); Phosphatidate cytidylyltransferase 2 (CDS2, O95674); CDP-diacylglycerol--glycerol-3-phosphate 3-phosphatidyltransferase, mitochondrial (PGS1, Q32NB8); Phosphatidylglycerophosphatase and protein-tyrosine phosphatase 1 (PTPMT1, Q8WUK0); Cardiolipin synthase (CRLS1, Q9UJA2); Glycerol-3-phosphate acyltransferase

Genes in the diagram
GPAM

Metabolites
CDP-DG(15:0/15:0); Coenzyme A; Cytidine monophosphate; Cytidine triphosphate; Dihydroxyacetone phosphate; Glycerol 3-phosphate; Hydrogen Ion; LysoPA(15:0/0:0); NAD; NADH; Oleoyl-CoA; PA(15:0/15:0); PG(16:0/16:0); PGP(15:0/15:0); Phosphate; Pyrophosphate; Tetradecanoyl-CoA ; Water

References
PMID 16678169, PMID 21173190, PMID 22409430, PMID 16460752